One subsystem of Parageobacillus_toebii_MAG_03_testmultiplegenomes (TheMEMOLab/SalmonMicrobialGenomeAtlas_SMGA), a genome-scale metabolic model of Parageobacillus toebii: 9 reactions and 17 genes.

1. (S)-1-pyrroline-5-carboxylate:NADP+ oxidoreductase
   1-Pyrroline-5-carboxylate + 2 H2O + NADP+ <=> L-glutamate + H+ + NADPH  (cytosol)
   Genes: Parageobacillus_toebii_MAG_03__testmultiplegenomes.RAST.CDS.1849

2. Glutamine Synthetase, EC 6.3.1.2
   ATP + L-glutamate + Ammonium => ADP + L-glutamine + H+ + phosphate  (cytosol)
   Genes: Parageobacillus_toebii_MAG_03__testmultiplegenomes.RAST.CDS.1689 or Parageobacillus_toebii_MAG_03__testmultiplegenomes.RAST.CDS.3048

3. glutaminase, EC 1.4.1.13, 1.4.7.1, 3.5.1.2
   L-glutamine + H2O => L-glutamate + Ammonium  (cytosol)
   Genes: Parageobacillus_toebii_MAG_03__testmultiplegenomes.RAST.CDS.3128 or (Parageobacillus_toebii_MAG_03__testmultiplegenomes.RAST.CDS.2012 or Parageobacillus_toebii_MAG_03__testmultiplegenomes.RAST.CDS.2300 or Parageobacillus_toebii_MAG_03__testmultiplegenomes.RAST.CDS.229) or (Parageobacillus_toebii_MAG_03__testmultiplegenomes.RAST.CDS.2299 or Parageobacillus_toebii_MAG_03__testmultiplegenomes.RAST.CDS.2011)

4. glutamate dehydrogenase (NAD), EC 1.4.1.2, 1.4.1.3, 1.4.1.4
   L-glutamate + H2O + NAD+ => 2-Oxoglutarate + H+ + NADH + Ammonium  (cytosol)
   Genes: Parageobacillus_toebii_MAG_03__testmultiplegenomes.RAST.CDS.1963 or Parageobacillus_toebii_MAG_03__testmultiplegenomes.RAST.CDS.3053

5. D-alanine transaminase, EC 2.6.1.21
   2-Oxoglutarate + D-alanine <=> D-Glutamate + Pyruvate  (cytosol)
   Genes: Parageobacillus_toebii_MAG_03__testmultiplegenomes.RAST.CDS.827

6. glutamate racemase, EC 5.1.1.3
   D-Glutamate <=> L-glutamate  (cytosol)
   Genes: Parageobacillus_toebii_MAG_03__testmultiplegenomes.RAST.CDS.3263

7. glutamate dehydrogenase (NADP), EC 1.4.1.13, 1.4.1.3, 1.4.1.4
   L-glutamate + H2O + NADP+ <=> 2-Oxoglutarate + H+ + NADPH + Ammonium  (cytosol)
   Genes: (Parageobacillus_toebii_MAG_03__testmultiplegenomes.RAST.CDS.1102 or Parageobacillus_toebii_MAG_03__testmultiplegenomes.RAST.CDS.748 or Parageobacillus_toebii_MAG_03__testmultiplegenomes.RAST.CDS.1026) or Parageobacillus_toebii_MAG_03__testmultiplegenomes.RAST.CDS.747 or Parageobacillus_toebii_MAG_03__testmultiplegenomes.RAST.CDS.3053

8. L-Glutamate:NADP+ oxidoreductase (transaminating)
   2 L-glutamate + NADP+ <=> 2-Oxoglutarate + L-glutamine + H+ + NADPH  (cytosol)
   Genes: (Parageobacillus_toebii_MAG_03__testmultiplegenomes.RAST.CDS.1026 or Parageobacillus_toebii_MAG_03__testmultiplegenomes.RAST.CDS.748 or Parageobacillus_toebii_MAG_03__testmultiplegenomes.RAST.CDS.1102) and Parageobacillus_toebii_MAG_03__testmultiplegenomes.RAST.CDS.747

9. 1-pyrroline-5-carboxylate dehydrogenase, EC 1.2.1.88, 1.5.1.12
   L-Glutamate 5-semialdehyde + H2O + NAD+ => L-glutamate + 2 H+ + NADH  (cytosol)
   Genes: Parageobacillus_toebii_MAG_03__testmultiplegenomes.RAST.CDS.1849

Genes: Parageobacillus_toebii_MAG_03__testmultiplegenomes.RAST.CDS.827, Parageobacillus_toebii_MAG_03__testmultiplegenomes.RAST.CDS.1689, Parageobacillus_toebii_MAG_03__testmultiplegenomes.RAST.CDS.3048, Parageobacillus_toebii_MAG_03__testmultiplegenomes.RAST.CDS.1963, Parageobacillus_toebii_MAG_03__testmultiplegenomes.RAST.CDS.3053, Parageobacillus_toebii_MAG_03__testmultiplegenomes.RAST.CDS.1102, Parageobacillus_toebii_MAG_03__testmultiplegenomes.RAST.CDS.748, Parageobacillus_toebii_MAG_03__testmultiplegenomes.RAST.CDS.1026, Parageobacillus_toebii_MAG_03__testmultiplegenomes.RAST.CDS.747, Parageobacillus_toebii_MAG_03__testmultiplegenomes.RAST.CDS.3128, Parageobacillus_toebii_MAG_03__testmultiplegenomes.RAST.CDS.2012, Parageobacillus_toebii_MAG_03__testmultiplegenomes.RAST.CDS.2300, Parageobacillus_toebii_MAG_03__testmultiplegenomes.RAST.CDS.229, Parageobacillus_toebii_MAG_03__testmultiplegenomes.RAST.CDS.2299, Parageobacillus_toebii_MAG_03__testmultiplegenomes.RAST.CDS.2011, Parageobacillus_toebii_MAG_03__testmultiplegenomes.RAST.CDS.3263, Parageobacillus_toebii_MAG_03__testmultiplegenomes.RAST.CDS.1849

Subsystem: Glutamate metabolism